# Microbial metabolism in diverse environments - Bacillus thuringiensis serovar konkukian 97-27 (part 1 of 2)
KEGG pathway btk01120
Organism: Bacillus thuringiensis serovar konkukian 97-27 (Prokaryotes > Bacteria > Bacilli > Bacillus)
Projected from a reference pathway through KEGG orthologs, so not all of it need apply to this organism.
Class: Pathway map

## Pentose phosphate pathway (Pentose phosphate cycle) (module M00004, complete in this genome)
Step 1: beta-D-Glucose 6-phosphate <=> D-Glucono-1,5-lactone 6-phosphate. beta-D-Glucose 6-phosphate + NADP+ <=> D-Glucono-1,5-lactone 6-phosphate + NADPH + H+ (R02736, EC 1.1.1.363, 1.1.1.49). Catalysed by glucose-6-phosphate 1-dehydrogenase: zwf (BT9727_3166). Alternatively: beta-D-Glucose 6-phosphate + NAD+ <=> D-Glucono-1,5-lactone 6-phosphate + NADH + H+ (R10907, EC 1.1.1.363). Catalysed by glucose-6-phosphate 1-dehydrogenase: zwf.
Step 2: D-Glucono-1,5-lactone 6-phosphate <=> 6-Phospho-D-gluconate. D-Glucono-1,5-lactone 6-phosphate + H2O <=> 6-Phospho-D-gluconate (R02035, EC 3.1.1.31). Catalysed by 6-phosphogluconolactonase: BT9727_3160.
Step 3: 6-Phospho-D-gluconate <=> D-Ribulose 5-phosphate. 6-Phospho-D-gluconate + NADP+ <=> D-Ribulose 5-phosphate + CO2 + NADPH + H+ (R01528, EC 1.1.1.44). Catalysed by 6-phosphogluconate dehydrogenase: gntZ (BT9727_0159), gnd (BT9727_3164). Alternatively: 6-Phospho-D-gluconate + NAD+ <=> D-Ribulose 5-phosphate + CO2 + NADH + H+ (R10221, EC 1.1.1.343). Catalysed by 6-phosphogluconate dehydrogenase: gntZ, gnd.
Step 4: D-Ribulose 5-phosphate <=> D-Xylulose 5-phosphate (R01529, EC 5.1.3.1). Catalysed by ribulose-phosphate 3-epimerase: rpe (BT9727_3601).
Step 5: From the product of step 3: D-Ribulose 5-phosphate <=> D-Ribose 5-phosphate. D-Ribose 5-phosphate <=> D-Ribulose 5-phosphate (R01056, EC 5.3.1.6). Catalysed by ribose 5-phosphate isomerase A: rpiA (BT9727_2554); ribose 5-phosphate isomerase B: rpi (BT9727_5000).
Step 6: D-Ribose 5-phosphate + D-Xylulose 5-phosphate <=> Sedoheptulose 7-phosphate + D-Glyceraldehyde 3-phosphate. Sedoheptulose 7-phosphate + D-Glyceraldehyde 3-phosphate <=> D-Ribose 5-phosphate + D-Xylulose 5-phosphate (R01641, EC 2.2.1.1). Catalysed by transketolase: tkt (BT9727_3165), tkt (BT9727_3436).
Step 7: Sedoheptulose 7-phosphate + D-Glyceraldehyde 3-phosphate <=> D-Erythrose 4-phosphate + D-Fructose 6-phosphate (R08575, EC 2.2.1.2). Catalysed by transaldolase: tal (BT9727_0581), tal (BT9727_3163).
Step 8: D-Erythrose 4-phosphate + D-Xylulose 5-phosphate <=> D-Fructose 6-phosphate + D-Glyceraldehyde 3-phosphate. D-Fructose 6-phosphate + D-Glyceraldehyde 3-phosphate <=> D-Erythrose 4-phosphate + D-Xylulose 5-phosphate (R01067, EC 2.2.1.1). Catalysed by transketolase: tkt.
Step 9: D-Fructose 6-phosphate <=> alpha-D-Glucose 6-phosphate. alpha-D-Glucose 6-phosphate <=> D-Fructose 6-phosphate (R13199, EC 5.3.1.9). Catalysed by glucose-6-phosphate isomerase: pgi (BT9727_4607).
Step 10: alpha-D-Glucose 6-phosphate <=> beta-D-Glucose 6-phosphate (R02739, EC 5.3.1.9). Catalysed by glucose-6-phosphate isomerase: pgi.

## Methylcitrate cycle (module M00982, complete in this genome)
Step 1: Oxaloacetate + Propanoyl-CoA <=> 2-Methylcitrate. 2-Methylcitrate + CoA <=> Propanoyl-CoA + Oxaloacetate + H2O (R00931, EC 2.3.3.5). Catalysed by 2-methylcitrate synthase: citZ (BT9727_4323).
Step 2: 2-Methylcitrate <=> 2-Methyl-trans-aconitate. Reaction R11263. No gene is listed for this step.
Step 3: 2-Methyl-trans-aconitate <=> (Z)-But-2-ene-1,2,3-tricarboxylate. Reaction R11264. No gene is listed for this step.
Alternative to steps 2-3: 2-Methylcitrate <=> (Z)-But-2-ene-1,2,3-tricarboxylate. 2-Methylcitrate <=> (Z)-But-2-ene-1,2,3-tricarboxylate + H2O (R04424, EC 4.2.1.79). Catalysed by 2-methylcitrate dehydratase: mmgE (BT9727_2126).
Step 4: (Z)-But-2-ene-1,2,3-tricarboxylate <=> (2S,3R)-3-Hydroxybutane-1,2,3-tricarboxylate. (2S,3R)-3-Hydroxybutane-1,2,3-tricarboxylate <=> (Z)-But-2-ene-1,2,3-tricarboxylate + H2O (R04425, EC 4.2.1.99). Catalysed by aconitate hydratase A / 2-methylisocitrate dehydratase: citB (BT9727_3370).
Step 5: (2S,3R)-3-Hydroxybutane-1,2,3-tricarboxylate <=> Succinate. (2S,3R)-3-Hydroxybutane-1,2,3-tricarboxylate <=> Pyruvate + Succinate (R00409, EC 4.1.3.30). Catalysed by isocitrate/methylisocitrate lyase: aceA (BT9727_1027); methylisocitrate lyase: prpB (BT9727_2127).
Step 6: Succinate <=> Fumarate. Quinone + Succinate <=> Hydroquinone + Fumarate (R02164, EC 1.3.5.1). Catalysed by succinate dehydrogenase flavoprotein subunit: BT9727_4252; succinate dehydrogenase iron-sulfur subunit: sdhB (BT9727_4251); succinate dehydrogenase cytochrome b subunit: sdhC (BT9727_4253).
Step 7: Fumarate <=> (S)-Malate. (S)-Malate <=> Fumarate + H2O (R01082, EC 4.2.1.2). Catalysed by fumarate hydratase, class I: fumA (BT9727_0401); fumarate hydratase, class II: fumC (BT9727_1617).
Step 8: (S)-Malate <=> Oxaloacetate. (S)-Malate + NAD+ <=> Oxaloacetate + NADH + H+ (R00342, EC 1.1.1.37). Catalysed by malate dehydrogenase: mdh (BT9727_4321). Alternatively: (S)-Malate + Quinone <=> Oxaloacetate + Hydroquinone (R00361, EC 1.1.5.4). Catalysed by malate dehydrogenase (quinone): mqo (BT9727_2712).

## Phosphate acetyltransferase-acetate kinase pathway, acetyl-CoA => acetate (module M00579, complete in this genome)
Step 1: Acetyl-CoA <=> Acetyl phosphate. Acetyl-CoA + Orthophosphate <=> CoA + Acetyl phosphate (R00230, EC 2.3.1.8). Catalysed by phosphate acetyltransferase: pta (BT9727_5068).
Step 2: Acetyl phosphate <=> Acetate. ATP + Acetate <=> ADP + Acetyl phosphate (R00315, EC 2.7.2.1). Catalysed by acetate kinase: ackA (BT9727_4371).

## Reductive pentose phosphate cycle (Calvin cycle) (module M00165, partly present)
Step 1: CO2 + D-Ribulose 1,5-bisphosphate <=> 3-Phospho-D-glycerate. Reaction R00024. No gene is listed for this step.
Step 2: 3-Phospho-D-glycerate <=> 3-Phospho-D-glyceroyl phosphate. ATP + 3-Phospho-D-glycerate <=> ADP + 3-Phospho-D-glyceroyl phosphate (R01512, EC 2.7.2.3). Catalysed by phosphoglycerate kinase: pgk (BT9727_4817).
Step 3: 3-Phospho-D-glyceroyl phosphate <=> D-Glyceraldehyde 3-phosphate. D-Glyceraldehyde 3-phosphate + Orthophosphate + NAD+ <=> 3-Phospho-D-glyceroyl phosphate + NADH + H+ (R01061, EC 1.2.1.12, 1.2.1.59). Catalysed by glyceraldehyde 3-phosphate dehydrogenase (phosphorylating): gap (BT9727_4818); glyceraldehyde-3-phosphate dehydrogenase (NAD(P)+) (phosphorylating): gap (BT9727_4313). Alternatively: D-Glyceraldehyde 3-phosphate + Orthophosphate + NADP+ <=> 3-Phospho-D-glyceroyl phosphate + NADPH + H+ (R01063, EC 1.2.1.59). Catalysed by glyceraldehyde-3-phosphate dehydrogenase (NAD(P)+) (phosphorylating): gap.
Step 4: D-Glyceraldehyde 3-phosphate <=> Glycerone phosphate (R01015, EC 5.3.1.1). Catalysed by triosephosphate isomerase (TIM): tpiA (BT9727_4816).
Step 5: D-Glyceraldehyde 3-phosphate + Glycerone phosphate <=> D-Fructose 1,6-bisphosphate. D-Fructose 1,6-bisphosphate <=> Glycerone phosphate + D-Glyceraldehyde 3-phosphate (R01068, EC 4.1.2.13). Catalysed by fructose-bisphosphate aldolase, class II: fbaA (BT9727_2300), BT9727_5019.
Step 6: D-Fructose 1,6-bisphosphate <=> D-Fructose 6-phosphate. D-Fructose 1,6-bisphosphate + H2O <=> D-Fructose 6-phosphate + Orthophosphate (R00762, EC 3.1.3.11). Catalysed by fructose-1,6-bisphosphatase II: fbp (BT9727_4671), fbp (BT9727_5017).
Step 7: D-Fructose 6-phosphate + D-Glyceraldehyde 3-phosphate <=> D-Erythrose 4-phosphate + D-Xylulose 5-phosphate. Reaction R01067 (tkt), as in step 8 of module M00004.
Step 8: D-Erythrose 4-phosphate + Glycerone phosphate <=> Sedoheptulose 1,7-bisphosphate. Sedoheptulose 1,7-bisphosphate <=> Glycerone phosphate + D-Erythrose 4-phosphate (R01829, EC 4.1.2.13). Catalysed by fructose-bisphosphate aldolase, class II: fbaA, BT9727_5019.
Step 9: From the product of step 7: D-Erythrose 4-phosphate + D-Fructose 6-phosphate <=> Sedoheptulose 7-phosphate + D-Glyceraldehyde 3-phosphate. Reaction R08575 (tal), as in step 7 of module M00004.
Step 10: From the product of step 8: Sedoheptulose 1,7-bisphosphate <=> Sedoheptulose 7-phosphate. Reaction R01845. No gene is listed for this step.
Step 11: Sedoheptulose 7-phosphate + D-Glyceraldehyde 3-phosphate <=> D-Ribose 5-phosphate + D-Xylulose 5-phosphate. Reaction R01641 (tkt), as in step 6 of module M00004.
Step 12: D-Ribose 5-phosphate <=> D-Ribulose 5-phosphate. Reaction R01056 (rpiA, rpi), as in step 5 of module M00004.
Step 13: From the product of step 11: D-Xylulose 5-phosphate <=> D-Ribulose 5-phosphate. Reaction R01529 (rpe), as in step 4 of module M00004.
Step 14: D-Ribulose 5-phosphate <=> D-Ribulose 1,5-bisphosphate. Reaction R01523. No gene is listed for this step.

## Reductive citrate cycle (Arnon-Buchanan cycle) (module M00173, partly present)
Step 1: Acetyl-CoA <=> Pyruvate. 2 Reduced ferredoxin + Acetyl-CoA + CO2 + 2 H+ <=> 2 Oxidized ferredoxin + Pyruvate + CoA (R01196, EC 1.2.7.11). Catalysed by 2-oxoglutarate/2-oxoacid ferredoxin oxidoreductase subunit alpha: porA (BT9727_3515); 2-oxoglutarate/2-oxoacid ferredoxin oxidoreductase subunit beta: porB (BT9727_3514).
Step 2: Pyruvate <=> Phosphoenolpyruvate. Reaction R00199 or R00206. No gene is listed for this step.
Step 3: Phosphoenolpyruvate <=> Oxaloacetate. Reaction R00345. No gene is listed for this step.
Alternative to steps 2-3: Pyruvate <=> Oxaloacetate. ATP + Pyruvate + HCO3- <=> ADP + Orthophosphate + Oxaloacetate (R00344, EC 6.4.1.1). Catalysed by pyruvate carboxylase: pyc (BT9727_3690).
Step 4: Oxaloacetate <=> (S)-Malate. Reaction R00342 (mdh), as in step 8 of module M00982.
Step 5: (S)-Malate <=> Fumarate. Reaction R01082 (fumA, fumC), as in step 7 of module M00982.
Step 6: Fumarate <=> Succinate. Reaction R02164 (BT9727_4252, sdhB, sdhC), as in step 6 of module M00982.
Step 7: Succinate <=> Succinyl-CoA. ATP + Succinate + CoA <=> ADP + Orthophosphate + Succinyl-CoA (R00405, EC 6.2.1.5). Catalysed by succinyl-CoA synthetase alpha subunit: sucD (BT9727_3576); succinyl-CoA synthetase beta subunit: sucC (BT9727_3577).
Step 8: Succinyl-CoA <=> 2-Oxoglutarate. 2 Reduced ferredoxin + Succinyl-CoA + CO2 + 2 H+ <=> 2 Oxidized ferredoxin + 2-Oxoglutarate + CoA (R01197, EC 1.2.7.11, 1.2.7.3). Catalysed by 2-oxoglutarate/2-oxoacid ferredoxin oxidoreductase subunit alpha: porA; 2-oxoglutarate/2-oxoacid ferredoxin oxidoreductase subunit beta: porB.
Step 9: 2-Oxoglutarate <=> Isocitrate. Isocitrate + NADP+ <=> 2-Oxoglutarate + CO2 + NADPH + H+ (R00267, EC 1.1.1.42). Catalysed by isocitrate dehydrogenase: citC (BT9727_4322).
Step 10: Isocitrate <=> cis-Aconitate. Isocitrate <=> cis-Aconitate + H2O (R01900, EC 4.2.1.3). Catalysed by aconitate hydratase: citB.
Step 11: cis-Aconitate <=> Citrate. Citrate <=> cis-Aconitate + H2O (R01325, EC 4.2.1.3). Catalysed by aconitate hydratase: citB.
Step 12: Citrate <=> (3S)-Citryl-CoA. Reaction R01322. No gene is listed for this step.
Step 13: (3S)-Citryl-CoA <=> Oxaloacetate + Acetyl-CoA. Reaction R00354. No gene is listed for this step.

## Assimilatory sulfate reduction, sulfate => H2S (module M00176, partly present)
Step 1: Sulfate <=> Adenylyl sulfate. ATP + Sulfate <=> Diphosphate + Adenylyl sulfate (R00529, EC 2.7.7.4). Catalysed by sulfate adenylyltransferase: sat (BT9727_1304).
Step 2: Adenylyl sulfate <=> 3'-Phosphoadenylyl sulfate. ATP + Adenylyl sulfate <=> ADP + 3'-Phosphoadenylyl sulfate (R00509, EC 2.7.1.25). Catalysed by adenylylsulfate kinase: BT9727_1305.
Step 3: 3'-Phosphoadenylyl sulfate <=> Sulfite. Thioredoxin + 3'-Phosphoadenylyl sulfate <=> Thioredoxin disulfide + Sulfite + Adenosine 3',5'-bisphosphate (R02021, EC 1.8.4.8). Catalysed by phosphoadenosine phosphosulfate reductase: cysH (BT9727_1303).
Step 4: Sulfite <=> Hydrogen sulfide. Hydrogen sulfide + 3 NADP+ + 3 H2O <=> Sulfite + 3 NADPH + 3 H+ (R00858, EC 1.8.1.2). Catalysed by sulfite reductase (NADPH) flavoprotein alpha-component: cysJ (BT9727_4489).

## Assimilatory nitrate reduction, nitrate => ammonia (module M00531, partly present)
Step 1: Nitrate <=> Nitrite. Nitrite + Acceptor + H2O <=> Nitrate + Reduced acceptor (R00798, EC 1.7.99.-). Catalysed by nitrate reductase / nitrite oxidoreductase, alpha subunit: narG (BT9727_1954); nitrate reductase / nitrite oxidoreductase, beta subunit: narH (BT9727_1955); nitrate reductase gamma subunit: narI (BT9727_1957).
Step 2: Nitrite <=> Ammonia. Ammonia + 2 H2O + 6 Oxidized ferredoxin <=> Nitrite + 6 Reduced ferredoxin + 6 H+ (R00790, EC 1.7.7.1). Catalysed by ferredoxin-nitrite reductase: nirA (BT9727_1306). Alternatively: Ammonia + 3 NAD+ + 2 H2O <=> Nitrite + 3 NADH + 3 H+ (R00787, EC 1.7.1.4). Catalysed by nitrite reductase [NAD(P)H] small subunit: nasE (BT9727_1969); nitrite reductase [NAD(P)H] large subunit: nirB (BT9727_1970). Alternatively: Ammonia + 3 NADP+ + 2 H2O <=> Nitrite + 3 NADPH + 3 H+ (R00789, EC 1.7.1.4). Catalysed by nitrite reductase [NAD(P)H] small subunit: nasE; nitrite reductase [NAD(P)H] large subunit: nirB.

## Further reactions
Acetyl-CoA <=> Malonyl-CoA. ATP + Acetyl-CoA + HCO3- <=> ADP + Orthophosphate + Malonyl-CoA (R00742, EC 6.4.1.2). Catalysed by acetyl-CoA carboxylase, biotin carboxylase subunit: pcc (BT9727_2328), accC (BT9727_3926); acetyl-CoA carboxylase carboxyl transferase subunit alpha: accA (BT9727_4329); acetyl-CoA carboxylase carboxyl transferase subunit beta: accD (BT9727_4330); acetyl-CoA carboxylase biotin carboxyl carrier protein: accB (BT9727_2329), accB (BT9727_3927).
(S)-Methylmalonyl-CoA <=> (R)-Methylmalonyl-CoA. (R)-Methylmalonyl-CoA <=> (S)-Methylmalonyl-CoA (R02765, EC 5.1.99.1). Catalysed by methylmalonyl-CoA/ethylmalonyl-CoA epimerase: BT9727_1752.
Crotonoyl-CoA <=> (S)-3-Hydroxybutanoyl-CoA. (S)-3-Hydroxybutanoyl-CoA <=> Crotonoyl-CoA + H2O (R03026, EC 4.2.1.17). Catalysed by enoyl-CoA hydratase: phaB (BT9727_4259).
(S)-3-Hydroxybutanoyl-CoA <=> Acetoacetyl-CoA. (S)-3-Hydroxybutanoyl-CoA + NAD+ <=> Acetoacetyl-CoA + NADH + H+ (R01975, EC 1.1.1.35). Catalysed by 3-hydroxyacyl-CoA dehydrogenase: fadB (BT9727_4719).
Acetoacetyl-CoA <=> Acetyl-CoA. 2 Acetyl-CoA <=> CoA + Acetoacetyl-CoA (R00238, EC 2.3.1.16, 2.3.1.9). Catalysed by acetyl-CoA C-acetyltransferase: mmgA (BT9727_3379), thl (BT9727_3765), atoB (BT9727_5028); acetyl-CoA acyltransferase: acaB (BT9727_4718).
Catechol <=> 2-Hydroxymuconate semialdehyde. Catechol + Oxygen <=> 2-Hydroxymuconate semialdehyde (R00816, EC 1.13.11.2). Catalysed by catechol 2,3-dioxygenase: BT9727_3290, BT9727_4093.
2-Hydroxymuconate <=> gamma-Oxalocrotonate (R03966, EC 5.3.2.6). Catalysed by 4-oxalocrotonate tautomerase: BT9727_5057.
Acetaldehyde <=> Acetyl-CoA. Acetaldehyde + CoA + NAD+ <=> Acetyl-CoA + NADH + H+ (R00228, EC 1.2.1.10). Catalysed by acetaldehyde dehydrogenase / alcohol dehydrogenase: BT9727_4104.
4-Methylcatechol <=> 2-Hydroxy-5-methyl-cis,cis-muconic semialdehyde. 4-Methylcatechol + Oxygen <=> 2-Hydroxy-5-methyl-cis,cis-muconic semialdehyde (R05295, EC 1.13.11.2). Catalysed by catechol 2,3-dioxygenase: BT9727_3290, BT9727_4093.
2-Hydroxy-5-methyl-cis,cis-muconate <=> 2-Oxo-5-methyl-cis-muconate (R05389, EC 5.3.2.6). Catalysed by 4-oxalocrotonate tautomerase: BT9727_5057.
Acetoacetyl-CoA <=> (R)-3-Hydroxybutanoyl-CoA. (R)-3-Hydroxybutanoyl-CoA + NADP+ <=> Acetoacetyl-CoA + NADPH + H+ (R01977, EC 1.1.1.36). Catalysed by acetoacetyl-CoA reductase: phaB (BT9727_1207).
(R)-3-Hydroxybutanoyl-CoA <=> Crotonoyl-CoA. (R)-3-Hydroxybutanoyl-CoA <=> Crotonoyl-CoA + H2O (R03027, EC 4.2.1.55). Catalysed by 3-hydroxybutyryl-CoA dehydratase: crt (BT9727_1203).
(2S)-Ethylmalonyl-CoA <=> (2R)-Ethylmalonyl-CoA (R09979, EC 5.1.99.1). Catalysed by methylmalonyl-CoA/ethylmalonyl-CoA epimerase: BT9727_1752.
Oxaloacetate + Acetyl-CoA <=> Citrate. Citrate + CoA <=> Acetyl-CoA + H2O + Oxaloacetate (R00351, EC 2.3.3.1, 2.3.3.5). Catalysed by citrate synthase: mmgD (BT9727_2125), citZ.
Isocitrate <=> Oxalosuccinate. Isocitrate + NADP+ <=> Oxalosuccinate + NADPH + H+ (R01899, EC 1.1.1.42). Catalysed by isocitrate dehydrogenase: citC.
Oxalosuccinate <=> 2-Oxoglutarate. Oxalosuccinate <=> 2-Oxoglutarate + CO2 (R00268, EC 1.1.1.42). Catalysed by isocitrate dehydrogenase: citC.
2-Oxoglutarate <=> L-Glutamate. L-Glutamate + NADP+ + H2O <=> 2-Oxoglutarate + Ammonia + NADPH + H+ (R00248, EC 1.4.1.13). Catalysed by glutamate synthase (NADPH) large chain: gltB (BT9727_0441).
5-Aminopentanoate <=> 5-Oxopentanoate. 5-Aminopentanoate + 2-Oxoglutarate <=> 5-Oxopentanoate + L-Glutamate (R02274, EC 2.6.1.48). Catalysed by 4-aminobutyrate aminotransferase / (S)-3-amino-2-methylpropionate transaminase / 5-aminovalerate transaminase: gabT (BT9727_0293).
5-Oxopentanoate <=> Glutarate. 5-Oxopentanoate + NAD+ + H2O <=> Glutarate + NADH + H+ (R02401, EC 1.2.1.20). Catalysed by succinate-semialdehyde dehydrogenase / glutarate-semialdehyde dehydrogenase: gadD (BT9727_0295), gabD (BT9727_2073).
L-Lysine <=> D-Lysine (R00460, EC 5.1.1.10). Catalysed by amino-acid racemase: racD (BT9727_2007), BT9727_4485.
Glycine <=> L-Serine. 5,10-Methylenetetrahydrofolate + Glycine + H2O <=> Tetrahydrofolate + L-Serine (R00945, EC 2.1.2.1). Catalysed by glycine hydroxymethyltransferase: glyA (BT9727_4998).
Hydroxypyruvate <=> D-Glycerate. D-Glycerate + NAD+ <=> Hydroxypyruvate + NADH + H+ (R01388, EC 1.1.1.81). Catalysed by glyoxylate/hydroxypyruvate/2-ketogluconate reductase: BT9727_4613.
D-Glycerate <=> 2-Phospho-D-glycerate. D-Glycerate + ATP <=> 2-Phospho-D-glycerate + ADP (R08572, EC 2.7.1.165). Catalysed by glycerate 2-kinase: garK (BT9727_0148).
2-Phospho-D-glycerate <=> Phosphoenolpyruvate. 2-Phospho-D-glycerate <=> Phosphoenolpyruvate + H2O (R00658, EC 4.2.1.11). Catalysed by enolase 1/2/3: eno (BT9727_4814).
(3S)-3-Hydroxyadipyl-CoA <=> 3-Oxoadipyl-CoA. (3S)-3-Hydroxyadipyl-CoA + NAD+ <=> 3-Oxoadipyl-CoA + NADH + H+ (R06941, EC 1.1.1.157). Catalysed by 3-hydroxybutyryl-CoA dehydrogenase: hbd (BT9727_5027).
3-Oxoadipyl-CoA <=> Succinyl-CoA. Succinyl-CoA + Acetyl-CoA <=> CoA + 3-Oxoadipyl-CoA (R00829, EC 2.3.1.16). Catalysed by acetyl-CoA acyltransferase: acaB.
Acetate <=> Acetyl-CoA. ATP + Acetate + CoA <=> AMP + Diphosphate + Acetyl-CoA (R00235, EC 6.2.1.1). Catalysed by acetyl-CoA synthetase: acs (BT9727_2333), acsA (BT9727_4379), acsA (BT9727_4394).
Formate + Tetrahydrofolate <=> 10-Formyltetrahydrofolate. Tetrahydrofolate + Formate + ATP <=> ADP + Orthophosphate + 10-Formyltetrahydrofolate (R00943, EC 6.3.4.3). Catalysed by formate--tetrahydrofolate ligase: fhs (BT9727_1938).
10-Formyltetrahydrofolate <=> 5,10-Methenyltetrahydrofolate. 5,10-Methenyltetrahydrofolate + H2O <=> 10-Formyltetrahydrofolate + H+ (R01655, EC 3.5.4.9). Catalysed by methylenetetrahydrofolate dehydrogenase (NADP+) / methenyltetrahydrofolate cyclohydrolase: folD (BT9727_3923).
5,10-Methenyltetrahydrofolate <=> 5,10-Methylenetetrahydrofolate. 5,10-Methylenetetrahydrofolate + NADP+ <=> 5,10-Methenyltetrahydrofolate + NADPH (R01220, EC 1.5.1.5). Catalysed by methylenetetrahydrofolate dehydrogenase (NADP+) / methenyltetrahydrofolate cyclohydrolase: folD.
5,10-Methylenetetrahydrofolate <=> 5-Methyltetrahydrofolate. 5-Methyltetrahydrofolate + NAD+ <=> 5,10-Methylenetetrahydrofolate + NADH + H+ (R07168, EC 1.5.1.54). Catalysed by methionine synthase / methylenetetrahydrofolate reductase (NADH): metE (BT9727_3996).
(2R)-3-Sulfolactate <=> 3-Sulfopyruvate. (2R)-3-Sulfolactate + NAD+ <=> 3-Sulfopyruvate + NADH + H+ (R07136, EC 1.1.1.37). Catalysed by malate dehydrogenase: mdh.
L-Aspartate <=> 4-Phospho-L-aspartate. ATP + L-Aspartate <=> ADP + 4-Phospho-L-aspartate (R00480, EC 2.7.2.4). Catalysed by aspartate kinase: dapG (BT9727_1658), dapG (BT9727_3541).
4-Phospho-L-aspartate <=> L-Aspartate 4-semialdehyde. L-Aspartate 4-semialdehyde + Orthophosphate + NADP+ <=> 4-Phospho-L-aspartate + NADPH + H+ (R02291, EC 1.2.1.11). Catalysed by aspartate-semialdehyde dehydrogenase: asd (BT9727_2228), asd (BT9727_3542).
2-Dehydro-3-deoxy-D-gluconate <=> 2-Dehydro-3-deoxy-6-phospho-D-gluconate. ATP + 2-Dehydro-3-deoxy-D-gluconate <=> ADP + 2-Dehydro-3-deoxy-6-phospho-D-gluconate (R01541, EC 2.7.1.45). Catalysed by 2-dehydro-3-deoxygluconokinase: kdgK (BT9727_4577).
3-Oxopropanoate <=> Acetyl-CoA. 3-Oxopropanoate + CoA + NAD+ <=> Acetyl-CoA + CO2 + NADH + H+ (R00705, EC 1.2.1.18, 1.2.1.27). Catalysed by malonate-semialdehyde dehydrogenase (acetylating) / methylmalonate-semialdehyde dehydrogenase: mmsA (BT9727_2130), iolA (BT9727_2297).
3-Oxopropanoate <=> Acetyl-CoA. 3-Oxopropanoate + CoA + NADP+ <=> Acetyl-CoA + CO2 + NADPH + H+ (R00706, EC 1.2.1.18). Catalysed by malonate-semialdehyde dehydrogenase (acetylating) / methylmalonate-semialdehyde dehydrogenase: mmsA, iolA.
Glycerone <=> Glycerone phosphate. ATP + Glycerone <=> ADP + Glycerone phosphate (R01011, EC 2.7.1.29). Catalysed by triose/dihydroxyacetone kinase / FAD-AMP lyase (cyclizing): dhaL (BT9727_0887), dhaL (BT9727_0889).
D-Fructose 6-phosphate <=> D-Fructose 1,6-bisphosphate. ATP + D-Fructose 6-phosphate <=> ADP + D-Fructose 1,6-bisphosphate (R00756, EC 2.7.1.11). Catalysed by 6-phosphofructokinase 1: pfk (BT9727_4328).
Oxaloacetate <=> Phosphoenolpyruvate. ATP + Oxaloacetate <=> ADP + Phosphoenolpyruvate + CO2 (R00341, EC 4.1.1.49). Catalysed by phosphoenolpyruvate carboxykinase (ATP): pckA (BT9727_4501).
Nitrate <=> Nitrite. Nitrate + Hydroquinone <=> Nitrite + Quinone + H2O (R09497, EC 1.7.5.1). Catalysed by nitrate reductase / nitrite oxidoreductase, alpha subunit: narG; nitrate reductase / nitrite oxidoreductase, beta subunit: narH; nitrate reductase gamma subunit: narI.
Acetaldehyde <=> Acetate. Acetaldehyde + NAD+ + H2O <=> Acetate + NADH + H+ (R00710, EC 1.2.1.3). Catalysed by aldehyde dehydrogenase (NAD+): BT9727_1176, aldA (BT9727_2591), dhaS (BT9727_3313).
Glycolate <=> Glyoxylate. Glycolate + NADP+ <=> Glyoxylate + NADPH + H+ (R00465, EC 1.1.1.79). Catalysed by glyoxylate/hydroxypyruvate/2-ketogluconate reductase: BT9727_4613.
Glycolate <=> Glyoxylate. Glycolate + Oxygen <=> Glyoxylate + Hydrogen peroxide (R00475, EC 1.1.3.15). Catalysed by glycolate dehydrogenase FAD-linked subunit: glcD (BT9727_1188); glycolate dehydrogenase iron-sulfur subunit: glcF (BT9727_1187).
Glycolate <=> Glyoxylate. Glycolate + Acceptor <=> Glyoxylate + Reduced acceptor (R00476, EC 1.1.99.14). Catalysed by glycolate dehydrogenase FAD-linked subunit: glcD; glycolate dehydrogenase iron-sulfur subunit: glcF.
Succinate <=> Succinyl-CoA. Succinyl-CoA + Acetate <=> Acetyl-CoA + Succinate (R10343, EC 2.8.3.18). Catalysed by succinyl-CoA:acetate CoA-transferase: BT9727_1704.
(S)-Malate <=> Glyoxylate. (S)-Malate + CoA <=> Acetyl-CoA + H2O + Glyoxylate (R00472, EC 2.3.3.9). Catalysed by malate synthase: aceB (BT9727_1026).
Pyruvate <=> Phosphoenolpyruvate. ATP + Pyruvate <=> ADP + Phosphoenolpyruvate (R00200, EC 2.7.1.40). Catalysed by pyruvate kinase: pykA (BT9727_3123), pykA (BT9727_4327).
Phosphonoacetaldehyde <=> Acetaldehyde. Phosphonoacetaldehyde + H2O <=> Acetaldehyde + Orthophosphate (R00747, EC 3.11.1.1). Catalysed by phosphonoacetaldehyde hydrolase: phnX (BT9727_1215).
Pyruvate <=> Acetyl-CoA. Pyruvate + CoA + NAD+ <=> Acetyl-CoA + CO2 + NADH + H+ (R00209, EC 1.2.1.104). Catalysed by pyruvate dehydrogenase E1 component subunit alpha: pdhA (BT9727_3715); pyruvate dehydrogenase E1 component subunit beta: pdhB (BT9727_3714); dihydrolipoyl dehydrogenase: acoL (BT9727_2536), pdhD (BT9727_3712), bfmbC (BT9727_3906); pyruvate dehydrogenase E2 component (dihydrolipoyllysine-residue acetyltransferase): acoC (BT9727_2537), pdhC (BT9727_3713).
Pyruvate <=> Acetyl-CoA. Acetyl-CoA + Formate <=> CoA + Pyruvate (R00212, EC 2.3.1.54). Catalysed by formate C-acetyltransferase: pflB (BT9727_0424).
